Fatty acid synthesis in Clostridiaceae nov ERR2221383
Subsystem of AGORA2 Clostridiaceae nov ERR2221383, a genome-scale metabolic model of Clostridiaceae nov ERR2221383, version 2.01. It holds 88 reactions and 12 genes.

reaction | equation | compartment | EC | gene rule | PMID
3OAS100: 3-oxoacyl-[acyl-carrier-protein] synthase (n-C10:0) | H+ + Malonyl-[acyl-carrier protein] + Octanoyl-ACP (n-C8:0ACP) => 3-Oxodecanoyl-[acyl-carrier protein] + acyl carrier protein + CO2 | cytosol | 2.3.1.41 | (ERR2221383.contigs.RAST.CDS.1980 or ERR2221383.contigs.RAST.CDS.2857) and ERR2221383.contigs.RAST.CDS.1984 | -
3OAR100: 3-oxoacyl-[acyl-carrier-protein] reductase (n-C10:0) | 3-Oxodecanoyl-[acyl-carrier protein] + H+ + NADPH <=> (R)-3-Hydroxydecanoyl-[acyl-carrier protein] + NADP+ | cytosol | 1.1.1.100 | ERR2221383.contigs.RAST.CDS.1983 or ERR2221383.contigs.RAST.CDS.2767 or ERR2221383.contigs.RAST.CDS.1094 or ERR2221383.contigs.RAST.CDS.2998 or ERR2221383.contigs.RAST.CDS.2390 | -
3OAS10M11: 10-methyl-undecanoyl-ACPmalonyl-[acyl-carrier-protein] C-acyltransferase (decarboxylating) | 10-methyl-undecanoyl-ACP + H+ + Malonyl-[acyl-carrier protein] => 12-methyl-3-oxo-tridecanoyl-ACP + acyl carrier protein + CO2 | cytosol | 2.3.1.41 | ERR2221383.contigs.RAST.CDS.1984 and (ERR2221383.contigs.RAST.CDS.2857 or ERR2221383.contigs.RAST.CDS.1980) | -
3OAR12M13: 12-methyl-3-oxo-tridecanoyl-ACPNADP+ oxidoreductase | 12-methyl-3-oxo-tridecanoyl-ACP + H+ + NADPH <=> 12-methyl-3-hydroxy-tridecanoyl-ACP + NADP+ | cytosol | 1.1.1.100 | ERR2221383.contigs.RAST.CDS.1094 or ERR2221383.contigs.RAST.CDS.2998 or ERR2221383.contigs.RAST.CDS.2390 or ERR2221383.contigs.RAST.CDS.2767 or ERR2221383.contigs.RAST.CDS.1983 | -
3OAS120: 3-oxoacyl-[acyl-carrier-protein] synthase (n-C12:0) | Decanoyl-ACP (n-C10:0ACP) + H+ + Malonyl-[acyl-carrier protein] => 3-Oxododecanoyl-[acyl-carrier protein] + acyl carrier protein + CO2 | cytosol | 2.3.1.41 | ERR2221383.contigs.RAST.CDS.1984 and (ERR2221383.contigs.RAST.CDS.1980 or ERR2221383.contigs.RAST.CDS.2857) | -
3OAR120: 3-oxoacyl-[acyl-carrier-protein] reductase (n-C12:0) | 3-Oxododecanoyl-[acyl-carrier protein] + H+ + NADPH <=> (R)-3-Hydroxydodecanoyl-[acyl-carrier protein] + NADP+ | cytosol | 1.1.1.100 | ERR2221383.contigs.RAST.CDS.1983 or ERR2221383.contigs.RAST.CDS.2767 or ERR2221383.contigs.RAST.CDS.2998 or ERR2221383.contigs.RAST.CDS.1094 or ERR2221383.contigs.RAST.CDS.2390 | -
3OAS12M13: 12-methyl-tridecanoyl-ACPmalonyl-[acyl-carrier-protein] C-acyltransferase (decarboxylating) | 12-methyl-tridecanoyl-ACP + H+ + Malonyl-[acyl-carrier protein] => 14-methyl-3-oxo-pentadecanoyl-ACP + acyl carrier protein + CO2 | cytosol | 2.3.1.41 | ERR2221383.contigs.RAST.CDS.1984 and (ERR2221383.contigs.RAST.CDS.2857 or ERR2221383.contigs.RAST.CDS.1980) | -
3OAR14M15: 14-methyl-3-oxo-pentadecanoyl-ACPNADP+ oxidoreductase | 14-methyl-3-oxo-pentadecanoyl-ACP + H+ + NADPH <=> 14-methyl-3-hydroxy-pentadecanoyl-ACP + NADP+ | cytosol | 1.1.1.100 | ERR2221383.contigs.RAST.CDS.1983 or ERR2221383.contigs.RAST.CDS.2390 or ERR2221383.contigs.RAST.CDS.2998 or ERR2221383.contigs.RAST.CDS.1094 or ERR2221383.contigs.RAST.CDS.2767 | -
3OAS140: 3-oxoacyl-[acyl-carrier-protein] synthase (n-C14:0) | Dodecanoyl-ACP (n-C12:0ACP) + H+ + Malonyl-[acyl-carrier protein] => 3-Oxotetradecanoyl-[acyl-carrier protein] + acyl carrier protein + CO2 | cytosol | 2.3.1.41 | ERR2221383.contigs.RAST.CDS.1984 and (ERR2221383.contigs.RAST.CDS.2857 or ERR2221383.contigs.RAST.CDS.1980) | -
3OAR140: 3-oxoacyl-[acyl-carrier-protein] reductase (n-C14:0) | 3-Oxotetradecanoyl-[acyl-carrier protein] + H+ + NADPH <=> (R)-3-Hydroxytetradecanoyl-[acyl-carrier protein] + NADP+ | cytosol | 1.1.1.100 | ERR2221383.contigs.RAST.CDS.1094 or ERR2221383.contigs.RAST.CDS.2998 or ERR2221383.contigs.RAST.CDS.2390 or ERR2221383.contigs.RAST.CDS.2767 or ERR2221383.contigs.RAST.CDS.1983 | -
3OAS160: 3-oxoacyl-[acyl-carrier-protein] synthase (n-C16:0) | H+ + Malonyl-[acyl-carrier protein] + Myristoyl-ACP (n-C14:0ACP) => 3-Oxohexadecanoyl-[acyl-carrier protein] + acyl carrier protein + CO2 | cytosol | 2.3.1.41 | (ERR2221383.contigs.RAST.CDS.2857 or ERR2221383.contigs.RAST.CDS.1980) and ERR2221383.contigs.RAST.CDS.1984 | -
3OAR160: 3-oxoacyl-[acyl-carrier-protein] reductase (n-C16:0) | 3-Oxohexadecanoyl-[acyl-carrier protein] + H+ + NADPH <=> R-3-hydroxypalmitoyl-[acyl-carrier protein] + NADP+ | cytosol | 1.1.1.100 | ERR2221383.contigs.RAST.CDS.1983 or ERR2221383.contigs.RAST.CDS.1094 or ERR2221383.contigs.RAST.CDS.2998 or ERR2221383.contigs.RAST.CDS.2390 or ERR2221383.contigs.RAST.CDS.2767 | -
3OAS180: 3-oxoacyl-[acyl-carrier-protein] synthase (n-C18:0) | H+ + Malonyl-[acyl-carrier protein] + Palmitoyl-ACP (n-C16:0ACP) => 3-Oxooctadecanoyl-[acyl-carrier protein] + acyl carrier protein + CO2 | cytosol | 2.3.1.41 | ERR2221383.contigs.RAST.CDS.1984 and (ERR2221383.contigs.RAST.CDS.2857 or ERR2221383.contigs.RAST.CDS.1980) | -
3OAR180: 3-oxoacyl-[acyl-carrier-protein] reductase (n-C18:0) | 3-Oxooctadecanoyl-[acyl-carrier protein] + H+ + NADPH <=> (R)-3-Hydroxyoctadecanoyl-[acyl-carrier protein] + NADP+ | cytosol | 1.1.1.100 | ERR2221383.contigs.RAST.CDS.2390 or ERR2221383.contigs.RAST.CDS.1094 or ERR2221383.contigs.RAST.CDS.2998 or ERR2221383.contigs.RAST.CDS.2767 or ERR2221383.contigs.RAST.CDS.1983 | -
3OAS2M3: 2-methylpropionyl-ACPmalonyl-[acyl-carrier-protein] C-acyltransferase (decarboxylating) | 2-methylpropionyl-ACP,isobutyryl-ACP + H+ + Malonyl-[acyl-carrier protein] => 4-methyl-3-oxo-pentanoyl-ACP + acyl carrier protein + CO2 | cytosol | 2.3.1.41 | (ERR2221383.contigs.RAST.CDS.2857 or ERR2221383.contigs.RAST.CDS.1980) and ERR2221383.contigs.RAST.CDS.1984 | -
3OAR4M5: 4-methyl-3-oxo-pentanoyl-ACPNADP+ oxidoreductase | 4-methyl-3-oxo-pentanoyl-ACP + H+ + NADPH <=> 4-methyl-3-hydroxy-pentanoyl-ACP + NADP+ | cytosol | 1.1.1.100 | ERR2221383.contigs.RAST.CDS.1983 or ERR2221383.contigs.RAST.CDS.2390 or ERR2221383.contigs.RAST.CDS.2998 or ERR2221383.contigs.RAST.CDS.1094 or ERR2221383.contigs.RAST.CDS.2767 | -
3OAS3M4: 3-methylbutanoyl-ACPmalonyl-[acyl-carrier-protein] C-acyltransferase (decarboxylating) | 3-methylbutanoyl-ACP,isovaleryl-ACP + H+ + Malonyl-[acyl-carrier protein] => 5-methyl-3-oxo-hexanoyl-ACP + acyl carrier protein + CO2 | cytosol | 2.3.1.41 | ERR2221383.contigs.RAST.CDS.1984 and (ERR2221383.contigs.RAST.CDS.1980 or ERR2221383.contigs.RAST.CDS.2857) | -
3OAR5M6: 5-methyl-3-oxo-hexanoyl-ACPNADP+ oxidoreductase | 5-methyl-3-oxo-hexanoyl-ACP + H+ + NADPH <=> 5-methyl-3-hydroxy-hexanoyl-ACP + NADP+ | cytosol | 1.1.1.100 | ERR2221383.contigs.RAST.CDS.2767 or ERR2221383.contigs.RAST.CDS.1094 or ERR2221383.contigs.RAST.CDS.2998 or ERR2221383.contigs.RAST.CDS.2390 or ERR2221383.contigs.RAST.CDS.1983 | -
3HAD5M6: 5-methyl-3-hydroxy-hexanoyl-ACP hydro-lyase | 5-methyl-3-hydroxy-hexanoyl-ACP => 5-methyl-trans-hex-2-enoyl-ACP + H2O | cytosol | 4.2.1.59 | - | -
EAR5M6: 5mthex2eACP[c][e]:nad[c]P+ oxidoreductase (A-specific) | 5-methyl-trans-hex-2-enoyl-ACP + H+ + NADPH => 5-methyl-hexanoyl-ACP + NADP+ | cytosol | 1.3.1.10 | - | -
3OAS5M6: 5-methyl-hexanoyl-ACPmalonyl-[acyl-carrier-protein] C-acyltransferase (decarboxylating) | 5-methyl-hexanoyl-ACP + H+ + Malonyl-[acyl-carrier protein] => 7-methyl-3-oxo-octanoyl-ACP + acyl carrier protein + CO2 | cytosol | 2.3.1.41 | (ERR2221383.contigs.RAST.CDS.1980 or ERR2221383.contigs.RAST.CDS.2857) and ERR2221383.contigs.RAST.CDS.1984 | -
3OAR7M8: 7-methyl-3-oxo-octanoyl-ACPNADP+ oxidoreductase | 7-methyl-3-oxo-octanoyl-ACP + H+ + NADPH <=> 7-methyl-3-hydroxy-octanoyl-ACP + NADP+ | cytosol | 1.1.1.100 | ERR2221383.contigs.RAST.CDS.2767 or ERR2221383.contigs.RAST.CDS.2390 or ERR2221383.contigs.RAST.CDS.2998 or ERR2221383.contigs.RAST.CDS.1094 or ERR2221383.contigs.RAST.CDS.1983 | -
3HAD7M8: 7-methyl-3-hydroxy-octanoyl-ACP hydro-lyase | 7-methyl-3-hydroxy-octanoyl-ACP => 7-methyl-trans-oct-2-enoyl-ACP + H2O | cytosol | 4.2.1.59 | - | -
EAR7M8: 7mtoct2eACP[c][e]:nad[c]P+ oxidoreductase (A-specific) | 7-methyl-trans-oct-2-enoyl-ACP + H+ + NADPH => 7-methyl-octanoyl-ACP + NADP+ | cytosol | 1.3.1.10 | - | -
3OAS7M8: 7-methyl-octanoyl-ACPmalonyl-[acyl-carrier-protein] C-acyltransferase (decarboxylating) | 7-methyl-octanoyl-ACP + H+ + Malonyl-[acyl-carrier protein] => 9-methyl-3-oxo-decanoyl-ACP + acyl carrier protein + CO2 | cytosol | 2.3.1.41 | ERR2221383.contigs.RAST.CDS.1984 and (ERR2221383.contigs.RAST.CDS.2857 or ERR2221383.contigs.RAST.CDS.1980) | -
3OAR9M10: 9-methyl-3-oxo-decanoyl-ACPNADP+ oxidoreductase | 9-methyl-3-oxo-decanoyl-ACP + H+ + NADPH <=> 9-methyl-3-hydroxy-decanoyl-ACP + NADP+ | cytosol | 1.1.1.100 | ERR2221383.contigs.RAST.CDS.2767 or ERR2221383.contigs.RAST.CDS.2390 or ERR2221383.contigs.RAST.CDS.1094 or ERR2221383.contigs.RAST.CDS.2998 or ERR2221383.contigs.RAST.CDS.1983 | -
3HAD9M10: 9-methyl-3-hydroxy-decanoyl-ACP hydro-lyase | 9-methyl-3-hydroxy-decanoyl-ACP => 9-methyl-trans-dec-2-enoyl-ACP + H2O | cytosol | 4.2.1.59 | - | -
EAR9M10x: 9-methyl-trans-dec-2-enoyl-ACPNAD+ oxidoreductase (A-specific) | 9-methyl-trans-dec-2-enoyl-ACP + H+ + NADH => 9-methyl-decanoyl-ACP + NAD+ | cytosol | 1.3.1.9 | - | -
3OAS9M10: 9-methyl-decanoyl-ACPmalonyl-[acyl-carrier-protein] C-acyltransferase (decarboxylating) | 9-methyl-decanoyl-ACP + H+ + Malonyl-[acyl-carrier protein] => 11-methyl-3-oxo-dodecanoyl-ACP + acyl carrier protein + CO2 | cytosol | 2.3.1.41 | ERR2221383.contigs.RAST.CDS.1984 and (ERR2221383.contigs.RAST.CDS.1980 or ERR2221383.contigs.RAST.CDS.2857) | -
3OAR11M12: 11-methyl-3-oxo-dodecanoyl-ACPNADP+ oxidoreductase | 11-methyl-3-oxo-dodecanoyl-ACP + H+ + NADPH <=> 11-methyl-3-hydroxy-dodecanoyl-ACP + NADP+ | cytosol | 1.1.1.100 | ERR2221383.contigs.RAST.CDS.2998 or ERR2221383.contigs.RAST.CDS.1094 or ERR2221383.contigs.RAST.CDS.2390 or ERR2221383.contigs.RAST.CDS.2767 or ERR2221383.contigs.RAST.CDS.1983 | -
3HAD11M12: 11-methyl-3-hydroxy-dodecanoyl-ACP hydro-lyase | 11-methyl-3-hydroxy-dodecanoyl-ACP => 11-methyl-trans-dodec-2-enoyl-ACP + H2O | cytosol | 4.2.1.59 | - | -
EAR11M12x: 11-methyl-trans-dodec-2-enoyl-ACPNAD+ oxidoreductase (A-specific) | 11-methyl-trans-dodec-2-enoyl-ACP + H+ + NADH => 11-methyl-dodecanoyl-ACP + NAD+ | cytosol | 1.3.1.9 | - | -
3OAS11M12: 11-methyl-dodecanoyl-ACPmalonyl-[acyl-carrier-protein] C-acyltransferase (decarboxylating) | 11-methyl-dodecanoyl-ACP + H+ + Malonyl-[acyl-carrier protein] => 13-methyl-3-oxo-tetra-decanoyl-ACP + acyl carrier protein + CO2 | cytosol | 2.3.1.41 | ERR2221383.contigs.RAST.CDS.1984 and (ERR2221383.contigs.RAST.CDS.1980 or ERR2221383.contigs.RAST.CDS.2857) | -
3OAR13M14: 13-methyl-3-oxo-tetra-decanoyl-ACPNADP+ oxidoreductase | 13-methyl-3-oxo-tetra-decanoyl-ACP + H+ + NADPH <=> 13-methyl-3-hydroxy-tetra-decanoyl-ACP + NADP+ | cytosol | 1.1.1.100 | ERR2221383.contigs.RAST.CDS.1983 or ERR2221383.contigs.RAST.CDS.2767 or ERR2221383.contigs.RAST.CDS.2998 or ERR2221383.contigs.RAST.CDS.1094 or ERR2221383.contigs.RAST.CDS.2390 | -
3HAD13M14: 13-methyl-3-hydroxy-tetra-decanoyl-ACP hydro-lyase | 13-methyl-3-hydroxy-tetra-decanoyl-ACP => 13-methyl-trans-tetra-dec-2-enoyl-ACP + H2O | cytosol | 4.2.1.59 | - | -
EAR13M14x: 13-methyl-trans-tetra-dec-2-enoyl-ACPNAD+ oxidoreductase (A-specific) | 13-methyl-trans-tetra-dec-2-enoyl-ACP + H+ + NADH => 13-methyl-tetra-decanoyl-ACP + NAD+ | cytosol | 1.3.1.9 | - | -
3OAS13M14: 13-methyl-tetra-decanoyl-ACPmalonyl-[acyl-carrier-protein] C-acyltransferase (decarboxylating) | 13-methyl-tetra-decanoyl-ACP + H+ + Malonyl-[acyl-carrier protein] => 15-methyl-3-oxo-hexa-decanoyl-ACP + acyl carrier protein + CO2 | cytosol | 2.3.1.41 | (ERR2221383.contigs.RAST.CDS.1980 or ERR2221383.contigs.RAST.CDS.2857) and ERR2221383.contigs.RAST.CDS.1984 | -
3OAR15M16: 15-methyl-3-oxo-hexa-decanoyl-ACPNADP+ oxidoreductase | 15-methyl-3-oxo-hexa-decanoyl-ACP + H+ + NADPH <=> 15-methyl-3-hydroxy-hexa-decanoyl-ACP + NADP+ | cytosol | 1.1.1.100 | ERR2221383.contigs.RAST.CDS.1983 or ERR2221383.contigs.RAST.CDS.2767 or ERR2221383.contigs.RAST.CDS.2390 or ERR2221383.contigs.RAST.CDS.1094 or ERR2221383.contigs.RAST.CDS.2998 | -
3HAD15M16: 15-methyl-3-hydroxy-hexa-decanoyl-ACP hydro-lyase | 15-methyl-3-hydroxy-hexa-decanoyl-ACP => 15-methyl-trans-hexa-dec-2-enoyl-ACP + H2O | cytosol | 4.2.1.59 | - | -
EAR15M16: 15mtpalm2eACP[c][e]:nad[c]P+ oxidoreductase (A-specific) | 15-methyl-trans-hexa-dec-2-enoyl-ACP + H+ + NADPH => 15-methyl-hexa-decanoyl-ACP + NADP+ | cytosol | 1.3.1.10 | - | -
3OAS4M3O6: 4-methyl-3-oxo-hexanoyl-ACPmalonyl-[acyl-carrier-protein] C-acyltransferase (decarboxylating) | 2-methylbutanoyl-ACP,2-methylbutyryl-ACP + H+ + Malonyl-[acyl-carrier protein] => 4-methyl-3-oxo-hexanoyl-ACP + acyl carrier protein + CO2 | cytosol | 2.3.1.41 | (ERR2221383.contigs.RAST.CDS.2857 or ERR2221383.contigs.RAST.CDS.1980) and ERR2221383.contigs.RAST.CDS.1984 | -
3OAR4M6: 4-methyl-3-oxo-hexanoyl-ACPNADP+ oxidoreductase | 4-methyl-3-oxo-hexanoyl-ACP + H+ + NADPH <=> 4-methyl-3-hydroxy-hexanoyl-ACP + NADP+ | cytosol | 1.1.1.100 | ERR2221383.contigs.RAST.CDS.1983 or ERR2221383.contigs.RAST.CDS.2767 or ERR2221383.contigs.RAST.CDS.2998 or ERR2221383.contigs.RAST.CDS.1094 or ERR2221383.contigs.RAST.CDS.2390 | -
3HAD4M6: 4-methyl-3-hydroxy-hexanoyl-ACP hydro-lyase | 4-methyl-3-hydroxy-hexanoyl-ACP => 4-methyl-trans-hex-2-enoyl-ACP + H2O | cytosol | 4.2.1.59 | - | -
EAR4M6: 4mthex2eACP[c][e]:nad[c]P+ oxidoreductase (A-specific) | 4-methyl-trans-hex-2-enoyl-ACP + H+ + NADPH => 4-methyl-hexanoyl-ACP + NADP+ | cytosol | 1.3.1.10 | - | -
3OAS4M6: 4-methyl-hexanoyl-ACPmalonyl-[acyl-carrier-protein] C-acyltransferase (decarboxylating) | 4-methyl-hexanoyl-ACP + H+ + Malonyl-[acyl-carrier protein] => 6-methyl-3-oxo-octanoyl-ACP + acyl carrier protein + CO2 | cytosol | 2.3.1.41 | ERR2221383.contigs.RAST.CDS.1984 and (ERR2221383.contigs.RAST.CDS.1980 or ERR2221383.contigs.RAST.CDS.2857) | -
3OAR6M8: 6-methyl-3-oxo-octanoyl-ACPNADP+ oxidoreductase | 6-methyl-3-oxo-octanoyl-ACP + H+ + NADPH <=> 6-methyl-3-hydroxy-octanoyl-ACP + NADP+ | cytosol | 1.1.1.100 | ERR2221383.contigs.RAST.CDS.2390 or ERR2221383.contigs.RAST.CDS.1094 or ERR2221383.contigs.RAST.CDS.2998 or ERR2221383.contigs.RAST.CDS.2767 or ERR2221383.contigs.RAST.CDS.1983 | -
3HAD6M8: 6-methyl-3-hydroxy-octanoyl-ACP hydro-lyase | 6-methyl-3-hydroxy-octanoyl-ACP => 6-methyl-trans-oct-2-enoyl-ACP + H2O | cytosol | 4.2.1.59 | - | -
EAR6M8x: 6-methyl-trans-oct-2-enoyl-ACPNAD+ oxidoreductase (A-specific) | 6-methyl-trans-oct-2-enoyl-ACP + H+ + NADH => 6-methyl-octanoyl-ACP + NAD+ | cytosol | 1.3.1.9 | - | -
3OAS6M8: 6-methyl-octanoyl-ACPmalonyl-[acyl-carrier-protein] C-acyltransferase (decarboxylating) | 6-methyl-octanoyl-ACP + H+ + Malonyl-[acyl-carrier protein] => 8-methyl-3-oxo-decanoyl-ACP + acyl carrier protein + CO2 | cytosol | 2.3.1.41 | (ERR2221383.contigs.RAST.CDS.1980 or ERR2221383.contigs.RAST.CDS.2857) and ERR2221383.contigs.RAST.CDS.1984 | -
3OAR8M10: 8-methyl-3-oxo-decanoyl-ACPNADP+ oxidoreductase | 8-methyl-3-oxo-decanoyl-ACP + H+ + NADPH <=> 8-methyl-3-hydroxy-decanoyl-ACP + NADP+ | cytosol | 1.1.1.100 | ERR2221383.contigs.RAST.CDS.1983 or ERR2221383.contigs.RAST.CDS.2767 or ERR2221383.contigs.RAST.CDS.2390 or ERR2221383.contigs.RAST.CDS.1094 or ERR2221383.contigs.RAST.CDS.2998 | -
3HAD8M10: 8-methyl-3-hydroxy-decanoyl-ACP hydro-lyase | 8-methyl-3-hydroxy-decanoyl-ACP => 8-methyl-trans-dec-2-enoyl-ACP + H2O | cytosol | 4.2.1.59 | - | -
EAR8M10x: 8-methyl-trans-dec-2-enoyl-ACPNAD+ oxidoreductase (A-specific) | 8-methyl-trans-dec-2-enoyl-ACP + H+ + NADH => 8-methyl-decanoyl-ACP + NAD+ | cytosol | 1.3.1.9 | - | -
3OAS8M10: 8-methyl-decanoyl-ACPmalonyl-[acyl-carrier-protein] C-acyltransferase (decarboxylating) | 8-methyl-decanoyl-ACP + H+ + Malonyl-[acyl-carrier protein] => 10-methyl-3-oxo-dodecanoyl-ACP + acyl carrier protein + CO2 | cytosol | 2.3.1.41 | ERR2221383.contigs.RAST.CDS.1984 and (ERR2221383.contigs.RAST.CDS.2857 or ERR2221383.contigs.RAST.CDS.1980) | -
3OAR10M12: 10-methyl-3-oxo-dodecanoyl-ACPNADP+ oxidoreductase | 10-methyl-3-oxo-dodecanoyl-ACP + H+ + NADPH <=> 10-methyl-3-hydroxy-dodecanoyl-ACP + NADP+ | cytosol | 1.1.1.100 | ERR2221383.contigs.RAST.CDS.2998 or ERR2221383.contigs.RAST.CDS.1094 or ERR2221383.contigs.RAST.CDS.2390 or ERR2221383.contigs.RAST.CDS.2767 or ERR2221383.contigs.RAST.CDS.1983 | -
3HAD10M12: 10-methyl-3-hydroxy-dodecanoyl-ACP hydro-lyase | 10-methyl-3-hydroxy-dodecanoyl-ACP => 10-methyl-trans-dodec-2-enoyl-ACP + H2O | cytosol | 4.2.1.59 | - | -
EAR10M12: 10mtddec2eACP[c][e]:nad[c]P+ oxidoreductase (A-specific) | 10-methyl-trans-dodec-2-enoyl-ACP + H+ + NADPH => 10-methyl-dodecanoyl-ACP + NADP+ | cytosol | 1.3.1.10 | - | -
3OAS10M12: 10-methyl-dodecanoyl-ACPmalonyl-[acyl-carrier-protein] C-acyltransferase (decarboxylating) | 10-methyl-dodecanoyl-ACP + H+ + Malonyl-[acyl-carrier protein] => 12-methyl-3-oxo-tetra-decanoyl-ACP + acyl carrier protein + CO2 | cytosol | 2.3.1.41 | ERR2221383.contigs.RAST.CDS.1984 and (ERR2221383.contigs.RAST.CDS.2857 or ERR2221383.contigs.RAST.CDS.1980) | -
3OAR12M14: 12-methyl-3-oxo-tetra-decanoyl-ACPNADP+ oxidoreductase | 12-methyl-3-oxo-tetra-decanoyl-ACP + H+ + NADPH <=> 12-methyl-3-hydroxy-tetra-decanoyl-ACP + NADP+ | cytosol | 1.1.1.100 | ERR2221383.contigs.RAST.CDS.1983 or ERR2221383.contigs.RAST.CDS.2390 or ERR2221383.contigs.RAST.CDS.1094 or ERR2221383.contigs.RAST.CDS.2998 or ERR2221383.contigs.RAST.CDS.2767 | -
3HAD12M14: 12-methyl-3-hydroxy-tetra-decanoyl-ACP hydro-lyase | 12-methyl-3-hydroxy-tetra-decanoyl-ACP => 12-methyl-trans-tetra-dec-2-enoyl-ACP + H2O | cytosol | 4.2.1.59 | - | -
EAR12M14x: 12-methyl-trans-tetra-dec-2-enoyl-ACPNAD+ oxidoreductase (A-specific) | 12-methyl-trans-tetra-dec-2-enoyl-ACP + H+ + NADH => 12-methyl-tetra-decanoyl-ACP + NAD+ | cytosol | 1.3.1.9 | - | -
3OAS12M14: 12-methyl-tetra-decanoyl-ACPmalonyl-[acyl-carrier-protein] C-acyltransferase (decarboxylating) | 12-methyl-tetra-decanoyl-ACP + H+ + Malonyl-[acyl-carrier protein] => 14-methyl-3-oxo-hexa-decanoyl-ACP + acyl carrier protein + CO2 | cytosol | 2.3.1.41 | ERR2221383.contigs.RAST.CDS.1984 and (ERR2221383.contigs.RAST.CDS.1980 or ERR2221383.contigs.RAST.CDS.2857) | -
3OAR14M16: 14-methyl-3-oxo-hexa-decanoyl-ACPNADP+ oxidoreductase | 14-methyl-3-oxo-hexa-decanoyl-ACP + H+ + NADPH <=> 14-methyl-3-hydroxy-hexa-decanoyl-ACP + NADP+ | cytosol | 1.1.1.100 | ERR2221383.contigs.RAST.CDS.2390 or ERR2221383.contigs.RAST.CDS.2998 or ERR2221383.contigs.RAST.CDS.1094 or ERR2221383.contigs.RAST.CDS.2767 or ERR2221383.contigs.RAST.CDS.1983 | -
3HAD14M16: 14-methyl-3-hydroxy-hexa-decanoyl-ACP hydro-lyase | 14-methyl-3-hydroxy-hexa-decanoyl-ACP => 14-methyl-trans-hexa-dec-2-enoyl-ACP + H2O | cytosol | 4.2.1.59 | - | -
EAR14M16: 14mtpalm2eACP[c][e]:nad[c]P+ oxidoreductase (A-specific) | 14-methyl-trans-hexa-dec-2-enoyl-ACP + H+ + NADPH => 14-methyl-hexa-decanoyl-ACP + NADP+ | cytosol | 1.3.1.10 | - | -
3OAS4M5: 4-methyl-pentanoyl-ACPmalonyl-[acyl-carrier-protein] C-acyltransferase (decarboxylating) | 4-methyl-pentanoyl-ACP + H+ + Malonyl-[acyl-carrier protein] => 6-methyl-3-oxo-heptanoyl-ACP + acyl carrier protein + CO2 | cytosol | 2.3.1.41 | ERR2221383.contigs.RAST.CDS.1984 and (ERR2221383.contigs.RAST.CDS.2857 or ERR2221383.contigs.RAST.CDS.1980) | -
3OAR6M7: 6-methyl-3-oxo-heptanoyl-ACPNADP+ oxidoreductase | 6-methyl-3-oxo-heptanoyl-ACP + H+ + NADPH <=> 6-methyl-3-hydroxy-heptanoyl-ACP + NADP+ | cytosol | 1.1.1.100 | ERR2221383.contigs.RAST.CDS.1983 or ERR2221383.contigs.RAST.CDS.1094 or ERR2221383.contigs.RAST.CDS.2998 or ERR2221383.contigs.RAST.CDS.2390 or ERR2221383.contigs.RAST.CDS.2767 | -
3OAS60: 3-oxoacyl-[acyl-carrier-protein] synthase (n-C6:0) | Butyryl-ACP (n-C4:0ACP) + H+ + Malonyl-[acyl-carrier protein] => 3-Oxohexanoyl-[acyl-carrier protein] + acyl carrier protein + CO2 | cytosol | 2.3.1.41 | ERR2221383.contigs.RAST.CDS.1984 and (ERR2221383.contigs.RAST.CDS.2857 or ERR2221383.contigs.RAST.CDS.1980) | -
3OAR60: 3-oxoacyl-[acyl-carrier-protein] reductase (n-C6:0) | 3-Oxohexanoyl-[acyl-carrier protein] + H+ + NADPH <=> (R)-3-Hydroxyhexanoyl-[acyl-carrier protein] + NADP+ | cytosol | 1.1.1.100 | ERR2221383.contigs.RAST.CDS.1983 or ERR2221383.contigs.RAST.CDS.2767 or ERR2221383.contigs.RAST.CDS.1094 or ERR2221383.contigs.RAST.CDS.2998 or ERR2221383.contigs.RAST.CDS.2390 | -
3OAS6M7: 6-methyl-heptanoyl-ACPmalonyl-[acyl-carrier-protein] C-acyltransferase (decarboxylating) | 6-methyl-heptanoyl-ACP + H+ + Malonyl-[acyl-carrier protein] => 8-methyl-3-oxo-nonanoyl-ACP + acyl carrier protein + CO2 | cytosol | 2.3.1.41 | (ERR2221383.contigs.RAST.CDS.2857 or ERR2221383.contigs.RAST.CDS.1980) and ERR2221383.contigs.RAST.CDS.1984 | -
3OAR8M9: 8-methyl-3-oxo-nonanoyl-ACPNADP+ oxidoreductase | 8-methyl-3-oxo-nonanoyl-ACP + H+ + NADPH <=> 8-methyl-3-hydroxy-nonanoyl-ACP + NADP+ | cytosol | 1.1.1.100 | ERR2221383.contigs.RAST.CDS.1983 or ERR2221383.contigs.RAST.CDS.2767 or ERR2221383.contigs.RAST.CDS.2390 or ERR2221383.contigs.RAST.CDS.1094 or ERR2221383.contigs.RAST.CDS.2998 | -
3OAS80: 3-oxoacyl-[acyl-carrier-protein] synthase (n-C8:0) | H+ + Hexanoyl-ACP (n-C6:0ACP) + Malonyl-[acyl-carrier protein] => 3-Oxooctanoyl-[acyl-carrier protein] + acyl carrier protein + CO2 | cytosol | 2.3.1.41 | (ERR2221383.contigs.RAST.CDS.1980 or ERR2221383.contigs.RAST.CDS.2857) and ERR2221383.contigs.RAST.CDS.1984 | -
3OAR80: 3-oxoacyl-[acyl-carrier-protein] reductase (n-C8:0) | 3-Oxooctanoyl-[acyl-carrier protein] + H+ + NADPH <=> (R)-3-Hydroxyoctanoyl-[acyl-carrier protein] + NADP+ | cytosol | 1.1.1.100 | ERR2221383.contigs.RAST.CDS.1983 or ERR2221383.contigs.RAST.CDS.2390 or ERR2221383.contigs.RAST.CDS.1094 or ERR2221383.contigs.RAST.CDS.2998 or ERR2221383.contigs.RAST.CDS.2767 | -
3OAS8M9: 8-methyl-nonanoyl-ACPmalonyl-[acyl-carrier-protein] C-acyltransferase (decarboxylating) | 8-methyl-nonanoyl-ACP + H+ + Malonyl-[acyl-carrier protein] => 10-methyl-3-oxo-undecanoyl-ACP + acyl carrier protein + CO2 | cytosol | 2.3.1.41 | (ERR2221383.contigs.RAST.CDS.2857 or ERR2221383.contigs.RAST.CDS.1980) and ERR2221383.contigs.RAST.CDS.1984 | -
3OAR10M11: 10-methyl-3-oxo-undecanoyl-ACPNADP+ oxidoreductase | 10-methyl-3-oxo-undecanoyl-ACP + H+ + NADPH <=> 10-methyl-3-hydroxy-undecanoyl-ACP + NADP+ | cytosol | 1.1.1.100 | ERR2221383.contigs.RAST.CDS.2767 or ERR2221383.contigs.RAST.CDS.1094 or ERR2221383.contigs.RAST.CDS.2998 or ERR2221383.contigs.RAST.CDS.2390 or ERR2221383.contigs.RAST.CDS.1983 | -
ECOAH1R: 3-hydroxyacyl-CoA ((R)-3-hydroxybutanoyl-CoA) | (R)-3-hydroxybutanoyl-CoA(4-) <=> crotonoyl-CoA(4-) + H2O | cytosol | 4.2.1.55 | ERR2221383.contigs.RAST.CDS.53 or ERR2221383.contigs.RAST.CDS.1050 or ERR2221383.contigs.RAST.CDS.401 | -
FACOAL140i: Fatty-Acid- Coenzyme A Ligase (Tetradecanoate) | ATP + CoA + tetradecanoate (n-C14:0) => AMP + Diphosphate + Tetradecanoyl-CoA (n-C14:0CoA) | cytosol | 6.2.1.3 | ERR2221383.contigs.RAST.CDS.1243 | -
FACOAL160i: C160 Fatty Acid Activation | ATP + CoA + Hexadecanoate (n-C16:0) => AMP + Palmitoyl-CoA (n-C16:0CoA) + Diphosphate | cytosol | 6.2.1.3 | ERR2221383.contigs.RAST.CDS.1243 | -
FACOAL161: Fatty-Acid- Coenzyme A Ligase (Hexadecenoate) | ATP + CoA + Hexadecenoate (n-C16:1) <=> AMP + Hexadecenoyl-CoA (n-C16:1CoA) + Diphosphate | cytosol | - | ERR2221383.contigs.RAST.CDS.1243 | -
FACOAL180i: C180 Fatty Acid Activation | ATP + CoA + octadecanoate (n-C18:0) => AMP + Diphosphate + Stearoyl-CoA (n-C18:0CoA) | cytosol | 6.2.1.3 | ERR2221383.contigs.RAST.CDS.1243 | -
FACOAL181i: C181 Fatty Acid Activation | ATP + CoA + octadecenoate (n-C18:1) => AMP + Octadecenoyl-CoA (n-C18:1CoA) + Diphosphate | cytosol | 6.2.1.3 | ERR2221383.contigs.RAST.CDS.1243 | -
FACOALAI15: fatty-acid--CoA ligase (ANTEISO15) | ATP + CoA + Fatty acid (Anteiso-C15:0) <=> fa4coa,Anteiso-C15:0 CoA Anteisopentadecanoyl-CoA + AMP + Diphosphate | cytosol | 6.2.1.3 | ERR2221383.contigs.RAST.CDS.1243 | -
FACOALAI17: fatty-acid--CoA ligase (ANTEISO17) | ATP + CoA + Fatty acid (Anteiso-C17:0) <=> fa12coa,Anteiso-C17:0 CoA Anteisoheptadecanoyl-CoA + AMP + Diphosphate | cytosol | 6.2.1.3 | ERR2221383.contigs.RAST.CDS.1243 | -
FACOALI14: fatty-acid--CoA ligase (ISO14) | ATP + CoA + Fatty acid (Iso-C14:0) <=> AMP + fa1coa,Iso-C14:0 CoA Isotetradecanoyl-CoA + Diphosphate | cytosol | 6.2.1.3 | ERR2221383.contigs.RAST.CDS.1243 | -
FACOALI15: fatty-acid--CoA ligase (ISO15) | ATP + CoA + Fatty acid (Iso-C15:0) <=> AMP + fa3coa,Iso-C15:0 CoA Isopentadecanoyl-CoA + Diphosphate | cytosol | 6.2.1.3 | ERR2221383.contigs.RAST.CDS.1243 | -
FACOALI16: fatty-acid--CoA ligase (ISO16) | ATP + CoA + Fatty acid (iso-C16:0) <=> AMP + fa6coa,Iso-C16:0 CoA Isohexadecanoyl-CoA + Diphosphate | cytosol | 6.2.1.3 | ERR2221383.contigs.RAST.CDS.1243 | -
FACOALI17: fatty-acid--CoA ligase (ISO17) | ATP + CoA + Fatty acid (Iso-C17:0) <=> AMP + fa11coa, Iso-C17:0 CoA Isoheptadecanoyl-CoA + Diphosphate | cytosol | 6.2.1.3 | ERR2221383.contigs.RAST.CDS.1243 | -
KAS14: beta-ketoacyl-ACP synthase | Acetyl-ACP + H+ + Malonyl-[acyl-carrier protein] => acyl carrier protein + Acetoacetyl-ACP + CO2 | cytosol | 2.3.1.41 | (ERR2221383.contigs.RAST.CDS.2857 or ERR2221383.contigs.RAST.CDS.1980) and ERR2221383.contigs.RAST.CDS.1984 | -
3OAR40: 3-oxoacyl-[acyl-carrier-protein] reductase (n-C4:0) | Acetoacetyl-ACP + H+ + NADPH <=> (3R)-3-Hydroxyacyl-[acyl-carrier protein] + NADP+ | cytosol | 1.1.1.100 | ERR2221383.contigs.RAST.CDS.2390 or ERR2221383.contigs.RAST.CDS.2998 or ERR2221383.contigs.RAST.CDS.1094 or ERR2221383.contigs.RAST.CDS.2767 or ERR2221383.contigs.RAST.CDS.1983 | -